Tyrosine metabolism in Blautia hydrogenotrophica DSM 10507
Subsystem of AGORA 1.03 Blautia hydrogenotrophica DSM 10507, a genome-scale metabolic model of Blautia hydrogenotrophica DSM 10507. It holds 3 reactions and 6 genes.

1. 2,4-dihydroxyhept-2-ene-1,7-dioic acid aldolase, EC 4.1.2, 4.1.2.52
   2,4-Dihydroxyhept-2-enedioate → pyruvate + Succinic semialdehyde  (cytosol)
   Genes: 476272.5.peg.3030 or 476272.5.peg.714

2. prephenate dehydrogenase, EC 1.3.1.12
   NAD+ + Prephenate → 3-(4-hydroxyphenyl)pyruvate + CO2 + NADH  (cytosol)
   Genes: 476272.5.peg.1500

3. Tyrosine Transaminase, EC 2.6.1.1, 2.6.1.5, 2.6.1.57
   2-Oxoglutarate + L-tyrosine ⇌ 3-(4-hydroxyphenyl)pyruvate + L-glutamate(1-)  (cytosol)
   Genes: 476272.5.peg.894 or 476272.5.peg.2996 or 476272.5.peg.3068

Genes: 476272.5.peg.3030, 476272.5.peg.714, 476272.5.peg.1500, 476272.5.peg.894, 476272.5.peg.2996, 476272.5.peg.3068